One subsystem of AGORA2 Bacteroides nov ERR2221405, a genome-scale metabolic model of Bacteroides nov ERR2221405, version 2.01: 18 reactions and 19 genes.

1. aspartate kinase, irreversible
   L-aspartate + ATP → 4-Phospho-L-aspartate + ADP  (cytosol)
   Genes: ERR2221405.contigs.RAST.CDS.1199 or ERR2221405.contigs.RAST.CDS.5051 or ERR2221405.contigs.RAST.CDS.1814

2. aspartate-semialdehyde dehydrogenase, EC 1.2.1.11
   L-Aspartate 4-semialdehyde + NADP+ + phosphate ⇌ 4-Phospho-L-aspartate + H+ + NADPH  (cytosol)
   Genes: ERR2221405.contigs.RAST.CDS.4348

3. Choline sulfate sulfohydrolase, EC 3.1.6.6
   Choline sulfate + H2O → Choline + H+ + sulfate  (cytosol)
   Genes: ERR2221405.contigs.RAST.CDS.842

4. glycerate dehydrogenase, EC 1.1.1.29
   H+ + 3-hydroxypyruvate + NADH ⇌ D-glycerate + NAD+  (cytosol)
   Genes: ERR2221405.contigs.RAST.CDS.495

5. Glycerate dehydrogenase (NADP), EC 1.1.1.79, 1.1.1.81
   H+ + 3-hydroxypyruvate + NADPH ⇌ D-glycerate + NADP+  (cytosol)
   Genes: ERR2221405.contigs.RAST.CDS.495

6. homoserine dehydrogenase (NADH), EC 1.1.1.3
   L-homoserine + NAD+ ⇌ L-Aspartate 4-semialdehyde + H+ + NADH  (cytosol)
   Genes: ERR2221405.contigs.RAST.CDS.1814

7. homoserine dehydrogenase (NADPH), EC 1.1.1.3
   L-homoserine + NADP+ ⇌ L-Aspartate 4-semialdehyde + H+ + NADPH  (cytosol)
   Genes: ERR2221405.contigs.RAST.CDS.1814

8. 3-Phospho-D-glycerateNAD+ 2-oxidoreductase, EC 1.1.1.95
   3-Phospho-D-glycerate + NAD+ ⇌ 3-phosphonatooxypyruvate(3-) + H+ + NADH  (cytosol)
   Genes: ERR2221405.contigs.RAST.CDS.1078 or ERR2221405.contigs.RAST.CDS.1024

9. Phosphoserine Transaminase, EC 2.6.1.52
   3-phosphonatooxypyruvate(3-) + L-glutamate → 2-Oxoglutarate + O-Phospho-L-serine  (cytosol)
   Genes: ERR2221405.contigs.RAST.CDS.1077

10. Phosphoserine Phosphatase (L-Serine), EC 3.1.3.3
   H2O + O-Phospho-L-serine → phosphate + L-serine  (cytosol)
   Genes: ERR2221405.contigs.RAST.CDS.3142

11. Glycine Hydroxymethyltransferase, Reversible, EC 2.1.2.1
   L-serine + 5,6,7,8-Tetrahydrofolate ⇌ Glycine + H2O + 5,10-Methylenetetrahydrofolate  (cytosol)
   Genes: ERR2221405.contigs.RAST.CDS.2140

12. glycine-cleavage complex, EC 1.4.4.2
   Glycine + H+ + Lipoylprotein → S-Aminomethyldihydrolipoylprotein + CO2  (cytosol)
   Genes: ERR2221405.contigs.RAST.CDS.1085

13. glycine cleavage complex, EC 2.1.2.10
   S-Aminomethyldihydrolipoylprotein + 5,6,7,8-Tetrahydrofolate → Dihydrolipolprotein + 5,10-Methylenetetrahydrofolate + Ammonium  (cytosol)
   Genes: ERR2221405.contigs.RAST.CDS.2434 and ERR2221405.contigs.RAST.CDS.1247

14. glycine-cleavage complex, EC 1.8.1.4
   Dihydrolipolprotein + NAD+ → H+ + Lipoylprotein + NADH  (cytosol)
   Genes: ERR2221405.contigs.RAST.CDS.1380 or (ERR2221405.contigs.RAST.CDS.1247 and ERR2221405.contigs.RAST.CDS.1085) or (unknown gene and ERR2221405.contigs.RAST.CDS.1247 and unknown gene)

15. glycine C-acetyltransferase, EC 2.3.1.29
   Acetyl-CoA + Glycine ⇌ L-2-amino-3-oxobutanoic acid + CoA  (cytosol)
   Genes: ERR2221405.contigs.RAST.CDS.5056

16. Threonine Aldolase, EC 4.1.2.5
   L-threonine ⇌ Acetaldehyde + Glycine  (cytosol)
   Genes: ERR2221405.contigs.RAST.CDS.4555

17. Threonine Synthase, EC 4.2.3.1
   H2O + O-phosphonato-L-homoserine(2-) → phosphate + L-threonine  (cytosol)
   Genes: ERR2221405.contigs.RAST.CDS.1812

18. L-threonine dehydrogenase, EC 1.1.1.103
   NAD+ + L-threonine → L-2-amino-3-oxobutanoic acid + H+ + NADH  (cytosol)
   Genes: ERR2221405.contigs.RAST.CDS.5057

Genes: ERR2221405.contigs.RAST.CDS.4348, ERR2221405.contigs.RAST.CDS.1199, ERR2221405.contigs.RAST.CDS.5051, ERR2221405.contigs.RAST.CDS.1814, ERR2221405.contigs.RAST.CDS.842, ERR2221405.contigs.RAST.CDS.1085, ERR2221405.contigs.RAST.CDS.2434, ERR2221405.contigs.RAST.CDS.1247, ERR2221405.contigs.RAST.CDS.1380, ERR2221405.contigs.RAST.CDS.2140, ERR2221405.contigs.RAST.CDS.5056, ERR2221405.contigs.RAST.CDS.495, ERR2221405.contigs.RAST.CDS.1078, ERR2221405.contigs.RAST.CDS.1024, ERR2221405.contigs.RAST.CDS.1077, ERR2221405.contigs.RAST.CDS.3142, ERR2221405.contigs.RAST.CDS.4555, ERR2221405.contigs.RAST.CDS.5057, ERR2221405.contigs.RAST.CDS.1812

Subsystem: Glycine, serine, alanine, and threonine metabolism